One subsystem of AGORA 1.03 Roseburia hominis A2-183, a genome-scale metabolic model of Roseburia hominis A2-183: 9 reactions and 12 genes.

reaction | equation | compartment | EC | gene rule | PMID
D-Fructose 1-Phosphate D-Glyceraldehyde-3-Phosphate-Lyase | D-Fructose 1-phosphate <-> Dihydroxyacetone phosphate + D-Glyceraldehyde | cytosol | 4.1.2.13 | g.26995.CDS.277 | -
Rhamnulose-1-phosphate aldolase | L-Rhamnulose 1-phosphate <-> Dihydroxyacetone phosphate + (S)-lactaldehyde | cytosol | 4.1.2.19 | g.26995.CDS.1682 | -
Hexokinase (D-Fructose:ATP) | ATP + D-Fructose -> ADP + D-Fructose 6-phosphate + H+ | cytosol | 2.7.1.1, 2.7.1.4 | g.26995.CDS.766 or g.26995.CDS.459 or g.26995.CDS.917 or g.26995.CDS.620 | -
Mannose-6-Phosphate Isomerase | D-Mannose 6-phosphate <-> D-Fructose 6-phosphate | cytosol | 5.3.1.8 | g.26995.CDS.2317 | -
Mannose-1-Phosphate Guanylyltransferase (GDP) | GDP + H+ + D-Mannose 1-phosphate -> GDP-alpha-D-mannose(2-) + phosphate | cytosol | 2.7.7.22 | g.26995.CDS.2714 | -
GDP-D-Mannose Dehydratase | GDP-alpha-D-mannose(2-) -> GDP-4-dehydro-6-deoxy-alpha-D-mannose(2-) + H2O | cytosol | 4.2.1.47 | g.26995.CDS.2886 | -
GDP-L-Fucose Synthase | GDP-4-dehydro-6-deoxy-alpha-D-mannose(2-) + H+ + NADPH -> GDP-L-fucose(2-) + NADP+ | cytosol | 1.1.1.271 | g.26995.CDS.2516 | -
L-rhamnose isomerase | L-Rhamnose <-> L-Rhamnulose | cytosol | 5.3.1.14 | g.26995.CDS.1903 | -
rhamnulokinase | ATP + L-Rhamnulose -> ADP + H+ + L-Rhamnulose 1-phosphate | cytosol | 2.7.1.5 | g.26995.CDS.1744 | -

Genes: g.26995.CDS.277, g.26995.CDS.2516, g.26995.CDS.2886, g.26995.CDS.766, g.26995.CDS.459, g.26995.CDS.917, g.26995.CDS.620, g.26995.CDS.2714, g.26995.CDS.2317, g.26995.CDS.1903, g.26995.CDS.1744, g.26995.CDS.1682

Subsystem: Fructose and mannose metabolism